A KEGG organism pathway
Organism: Brucella abortus NCTC 10505 (Prokaryotes > Bacteria > Alphaproteobacteria > Brucella)
Projected from a reference pathway through KEGG orthologs, so not all of it need apply to this organism.

Reaction sequence 1 (genes listed for only part of it)
1) Tetrahydrofolate <=> 5,10-Methylenetetrahydrofolate. 5,10-Methylenetetrahydrofolate + Glycine + H2O <=> Tetrahydrofolate + L-Serine (R00945, EC 2.1.2.1). Catalysed by glycine hydroxymethyltransferase: DO78_687.
2) 5,10-Methylenetetrahydrofolate <=> 5,10-Methenyltetrahydrofolate. 5,10-Methylenetetrahydrofolate + NADP+ <=> 5,10-Methenyltetrahydrofolate + NADPH (R01220, EC 1.5.1.5). Catalysed by methylenetetrahydrofolate dehydrogenase (NADP+) / methenyltetrahydrofolate cyclohydrolase: DO78_2611.
3) 5,10-Methenyltetrahydrofolate <=> 10-Formyltetrahydrofolate. 5,10-Methenyltetrahydrofolate + H2O <=> 10-Formyltetrahydrofolate + H+ (R01655, EC 3.5.4.9). Catalysed by methylenetetrahydrofolate dehydrogenase (NADP+) / methenyltetrahydrofolate cyclohydrolase: DO78_2611.
4) 10-Formyltetrahydrofolate <=> Tetrahydrofolate. Reaction R00943. No gene is listed for this step.

Further reactions
* 5-Methyltetrahydrofolate <=> Tetrahydrofolate. 5-Methyltetrahydrofolate + L-Homocysteine <=> Tetrahydrofolate + L-Methionine (R00946, EC 2.1.1.13). Catalysed by 5-methyltetrahydrofolate--homocysteine methyltransferase: metH (DO78_115).
* Tetrahydrofolate <=> 5,10-Methylenetetrahydrofolate. [Protein]-S8-aminomethyldihydrolipoyllysine + Tetrahydrofolate <=> Dihydrolipoylprotein + 5,10-Methylenetetrahydrofolate + Ammonia (R04125, EC 2.1.2.10). Catalysed by glycine cleavage system T protein (aminomethyltransferase): gcvT (DO78_2562).
* 5,10-Methylenetetrahydrofolate <=> Dihydrofolate. dUMP + 5,10-Methylenetetrahydrofolate <=> Dihydrofolate + dTMP (R02101, EC 2.1.1.45). Catalysed by thymidylate synthase: thyA (DO78_1289).
* Dihydrofolate <=> Tetrahydrofolate. Tetrahydrofolate + NAD+ <=> Dihydrofolate + NADH + H+ (R00936, EC 1.5.1.3). Catalysed by dihydrofolate reductase: DO78_1288.
* Dihydrofolate <=> Tetrahydrofolate. Tetrahydrofolate + NADP+ <=> Dihydrofolate + NADPH + H+ (R00939, EC 1.5.1.3). Catalysed by dihydrofolate reductase: DO78_1288.
* 5,10-Methenyltetrahydrofolate => Folinic acid. Folinic acid <=> 5,10-Methenyltetrahydrofolate + H2O (R02300, EC 2.1.2.10). Catalysed by glycine cleavage system T protein (aminomethyltransferase): gcvT.
* Folinic acid => 5,10-Methenyltetrahydrofolate. ATP + Folinic acid + H+ <=> ADP + Orthophosphate + 5,10-Methenyltetrahydrofolate (R02301, EC 6.3.3.2). Catalysed by 5-formyltetrahydrofolate cyclo-ligase: DO78_1590.
* 5,10-Methenyltetrahydrofolate => Tetrahydrofolate. 5'-Phosphoribosylglycinamide + 5,10-Methenyltetrahydrofolate + H2O <=> 5'-Phosphoribosyl-N-formylglycinamide + Tetrahydrofolate (R04326, EC 2.1.2.2). Catalysed by phosphoribosylglycinamide formyltransferase 1: purN (DO78_633).
* 10-Formyltetrahydrofolate => Tetrahydrofolate. 10-Formyltetrahydrofolate + H2O <=> Formate + Tetrahydrofolate (R00944, EC 3.5.1.10). Catalysed by formyltetrahydrofolate deformylase: purU (DO78_2733).
* 10-Formyltetrahydrofolate => Tetrahydrofolate. L-Methionyl-tRNA + 10-Formyltetrahydrofolate <=> Tetrahydrofolate + N-Formylmethionyl-tRNA (R03940, EC 2.1.2.9). Catalysed by methionyl-tRNA formyltransferase: fmt (DO78_2855).
* 10-Formyltetrahydrofolate <=> Tetrahydrofolate. 10-Formyltetrahydrofolate + 5'-Phosphoribosylglycinamide <=> Tetrahydrofolate + 5'-Phosphoribosyl-N-formylglycinamide (R04325, EC 2.1.2.2). Catalysed by phosphoribosylglycinamide formyltransferase 1: purN.
* 10-Formyltetrahydrofolate <=> Tetrahydrofolate. 10-Formyltetrahydrofolate + 1-(5'-Phosphoribosyl)-5-amino-4-imidazolecarboxamide <=> Tetrahydrofolate + 1-(5'-Phosphoribosyl)-5-formamido-4-imidazolecarboxamide (R04560, EC 2.1.2.3). Catalysed by phosphoribosylaminoimidazolecarboxamide formyltransferase / IMP cyclohydrolase: purH (DO78_1669).
* Folate => Tetrahydrofolate. Tetrahydrofolate + 2 NAD+ <=> Folate + 2 NADH + 2 H+ (R00937, EC 1.5.1.3). Catalysed by dihydrofolate reductase: DO78_1288.
* Folate => Tetrahydrofolate. Tetrahydrofolate + 2 NADP+ <=> Folate + 2 NADPH + 2 H+ (R00940, EC 1.5.1.3). Catalysed by dihydrofolate reductase: DO78_1288.
* Folate <=> Dihydrofolate. Dihydrofolate + NAD+ <=> Folate + NADH + H+ (R02235, EC 1.5.1.3). Catalysed by dihydrofolate reductase: DO78_1288.
* Folate <=> Dihydrofolate. Dihydrofolate + NADP+ <=> Folate + NADPH + H+ (R02236, EC 1.5.1.3). Catalysed by dihydrofolate reductase: DO78_1288.

This pathway is One carbon pool by folate - Brucella abortus NCTC 10505.
KEGG pathway babc00670
Class: Metabolism > Metabolism of cofactors and vitamins

Modules complete in this genome
* Tetrahydrofolate biosynthesis, GTP => THF (M00126)
* Betaine biosynthesis, choline => betaine (M00555)
* Glycine cleavage system (M00621)
